Cardiolipin Biosynthesis CL(a-13:0/i-16:0/a-25:0/a-13:0) (SMP0046635, PW047541)

Organism: Homo sapiens
Category: Disease

Description:
Cardiolipin (CL) is an important component of the inner mitochondrial membrane where it constitutes about 20% of the total lipid composition. It is essential for the optimal function of numerous enzymes that are involved in mitochondrial energy metabolism. (Wikipedia) Cardiolipin biosynthesis occurs mainly in the mitochondria, but there also exists an alternative synthesis route for CDP-diacylglycerol that takes place in the endoplasmic reticulum. This second route may supplement this pathway. All membrane-localized enzymes are coloured dark green in the image. First, dihydroxyacetone phosphate (or glycerone phosphate) from glycolysis is used by the cytosolic enzyme glycerol-3-phosphate dehydrogenase [NAD(+)] to synthesize sn-glycerol 3-phosphate. Second, the mitochondrial outer membrane enzyme glycerol-3-phosphate acyltransferase esterifies an acyl-group to the sn-1 position of sn-glycerol 3-phosphate to form 1-acyl-sn-glycerol 3-phosphate (lysophosphatidic acid or LPA). Third, the enzyme 1-acyl-sn-glycerol-3-phosphate acyltransferase converts LPA into phosphatidic acid (PA or 1,2-diacyl-sn-glycerol 3-phosphate) by esterifying an acyl-group to the sn-2 position of the glycerol backbone. PA is then transferred to the inner mitochondrial membrane to continue cardiolipin synthesis. Fourth, magnesium-dependent phosphatidate cytidylyltransferase catalyzes the conversion of PA into CDP-diacylglycerol. Fifth, CDP-diacylglycerol--glycerol-3-phosphate 3-phosphatidyltransferase synthesizes phosphatidylglycerophosphate (PGP). Sixth, phosphatidylglycerophosphatase and protein-tyrosine phosphatase dephosphorylates PGP to form phosphatidylglycerol (PG). Last, cardiolipin synthase catalyzes the synthesis of cardiolipin by transferring a phosphatidyl group from a second CDP-diacylglycerol to PG. It requires a divalent metal cation cofactor. Newly synthesized cardiolipins undergo remodeling, a process carried out by the enzyme tafazzin. A mutated tafazzin gene disrupts this post-synthetic remodeling and causes Barth syndrome (BTHS), an X-linked human disease (PMID: 16973164). BTHS patients seem to lack acyl specificity and consequently, many potential cardiolipin species can exist (PMID: 16226238).

Reactions and transport:
1. NADH + Dihydroxyacetone phosphate + Hydrogen Ion => NAD + Glycerol 3-phosphate; catalysed by Glycerol-3-phosphate dehydrogenase [NAD(+)], cytoplasmic (GPD1)
2. Anteisotridecanoyl-CoA + Glycerol 3-phosphate => Coenzyme A + LPA(a-13:0/0:0); catalysed by Glycerol-3-phosphate acyltransferase 1, mitochondrial (GPAM)
3. Isohexadecanoyl-CoA + LPA(a-13:0/0:0) => Coenzyme A + PA(a-13:0/i-16:0); catalysed by 1-acyl-sn-glycerol-3-phosphate acyltransferase epsilon (AGPAT5)
4. Cytidine triphosphate + PA(a-13:0/i-16:0) => CDP-DG(a-13:0/i-16:0) + Pyrophosphate; catalysed by Phosphatidate cytidylyltransferase 2 (CDS2); EC 2.7.7.41
5. CDP-DG(a-13:0/i-16:0) + Glycerol 3-phosphate => Cytidine monophosphate + PGP(a-13:0/i-16:0); catalysed by CDP-diacylglycerol--glycerol-3-phosphate 3-phosphatidyltransferase, mitochondrial (PGS1); EC 2.7.8.5
6. Water + PGP(a-13:0/i-16:0) => Phosphate + PG(a-13:0/i-16:0); catalysed by Phosphatidylglycerophosphatase and protein-tyrosine phosphatase 1 (PTPMT1)
7. CDP-DG(a-25:0/a-13:0) + PG(a-13:0/i-16:0) => Cytidine monophosphate + CL(a-13:0/i-16:0/a-25:0/a-13:0); catalysed by Cardiolipin synthase (CRLS1)

Linked pathways:
Glycolysis via Dihydroxyacetone phosphate

Proteins:
Phosphatidate cytidylyltransferase 2 (CDS2, O95674); Cardiolipin synthase (CRLS1, Q9UJA2); CDP-diacylglycerol--glycerol-3-phosphate 3-phosphatidyltransferase, mitochondrial (PGS1, Q32NB8); Glycerol-3-phosphate acyltransferase 1, mitochondrial (GPAM, Q9HCL2); Glycerol-3-phosphate dehydrogenase [NAD(+)], cytoplasmic (GPD1, P21695); Phosphatidylglycerophosphatase and protein-tyrosine phosphatase 1 (PTPMT1, Q8WUK0); 1-acyl-sn-glycerol-3-phosphate acyltransferase epsilon (AGPAT5, Q9NUQ2)

Metabolites:
Anteisotridecanoyl-CoA; CDP-DG(a-13:0/i-16:0); CDP-DG(a-25:0/a-13:0); CL(a-13:0/i-16:0/a-25:0/a-13:0); Coenzyme A; Cytidine monophosphate; Cytidine triphosphate; Dihydroxyacetone phosphate; Glycerol 3-phosphate; Hydrogen Ion; Isohexadecanoyl-CoA; LPA(a-13:0/0:0); NAD; NADH; PA(a-13:0/i-16:0); PG(a-13:0/i-16:0); PGP(a-13:0/i-16:0); Phosphate; Pyrophosphate; Water

References:
PMID 16678169, PMID 21173190, PMID 22409430, PMID 18238778, PMID 16460752, PMID 24549054, PMID 7772607, PMID 14702039, PMID 17974005